Histidine metabolism - Staphylococcus aureus subsp. aureus NCTC8325
KEGG pathway sao00340
Organism: Staphylococcus aureus subsp. aureus NCTC8325 (Prokaryotes > Bacteria > Bacilli > Staphylococcus)
Derived from the reference map by orthology, which does not show that the pathway is active here.
Class: Metabolism > Amino acid metabolism

Histidine degradation, histidine => N-formiminoglutamate => glutamate (module M00045, complete in this genome):
1. L-Histidine => Urocanate. L-Histidine <=> Urocanate + Ammonia (R01168, EC 4.3.1.3). Catalysed by histidine ammonia-lyase: SAOUHSC_00008.
2. Urocanate => 4-Imidazolone-5-propanoate. 4-Imidazolone-5-propanoate <=> Urocanate + H2O (R02914, EC 4.2.1.49). Catalysed by urocanate hydratase: SAOUHSC_02607.
3. 4-Imidazolone-5-propanoate => N-Formimino-L-glutamate. 4-Imidazolone-5-propanoate + H2O <=> N-Formimino-L-glutamate (R02288, EC 3.5.2.7). Catalysed by imidazolonepropionase: SAOUHSC_02606.
4. N-Formimino-L-glutamate => N-Formyl-L-glutamate. Reaction R02286. No gene is listed for this step.
5. N-Formyl-L-glutamate => L-Glutamate. Reaction R00525. No gene is listed for this step.
- Alternative to steps 4-5: N-Formimino-L-glutamate => L-Glutamate. N-Formimino-L-glutamate + H2O <=> L-Glutamate + Formamide (R02285, EC 3.5.3.8). Catalysed by formiminoglutamase: SAOUHSC_02610.

Histidine biosynthesis, PRPP => histidine (module M00026, partly present):
1. 5-Phospho-alpha-D-ribose 1-diphosphate <=> 1-(5-Phospho-D-ribosyl)-ATP. 1-(5-Phospho-D-ribosyl)-ATP + Diphosphate <=> ATP + 5-Phospho-alpha-D-ribose 1-diphosphate (R01071, EC 2.4.2.17). Catalysed by ATP phosphoribosyltransferase: hisG (SAOUHSC_03014).
2. 1-(5-Phospho-D-ribosyl)-ATP => Phosphoribosyl-AMP. Reaction R04035. No gene is listed for this step.
3. Phosphoribosyl-AMP => 5-(5-Phospho-D-ribosylaminoformimino)-1-(5-phosphoribosyl)-imidazole-4-carboxamide. Reaction R04037. No gene is listed for this step.
4. 5-(5-Phospho-D-ribosylaminoformimino)-1-(5-phosphoribosyl)-imidazole-4-carboxamide <=> N-(5'-Phospho-D-1'-ribulosylformimino)-5-amino-1-(5''-phospho-D-ribosyl)-4-imidazolecarboxamide (R04640, EC 5.3.1.16). Catalysed by phosphoribosylformimino-5-aminoimidazole carboxamide ribotide isomerase: SAOUHSC_03009.
5. N-(5'-Phospho-D-1'-ribulosylformimino)-5-amino-1-(5''-phospho-D-ribosyl)-4-imidazolecarboxamide => D-erythro-1-(Imidazol-4-yl)glycerol 3-phosphate. N-(5'-Phospho-D-1'-ribulosylformimino)-5-amino-1-(5''-phospho-D-ribosyl)-4-imidazolecarboxamide + L-Glutamine <=> D-erythro-1-(Imidazol-4-yl)glycerol 3-phosphate + 1-(5'-Phosphoribosyl)-5-amino-4-imidazolecarboxamide + L-Glutamate (R04558, EC 4.3.2.10). Catalysed by imidazole glycerol-phosphate synthase subunit HisF: SAOUHSC_03008; imidazole glycerol-phosphate synthase subunit HisH: hisH (SAOUHSC_03010).
6. D-erythro-1-(Imidazol-4-yl)glycerol 3-phosphate => 3-(Imidazol-4-yl)-2-oxopropyl phosphate. D-erythro-1-(Imidazol-4-yl)glycerol 3-phosphate <=> 3-(Imidazol-4-yl)-2-oxopropyl phosphate + H2O (R03457, EC 4.2.1.19). Catalysed by imidazoleglycerol-phosphate dehydratase: hisB (SAOUHSC_03011).
7. 3-(Imidazol-4-yl)-2-oxopropyl phosphate <=> L-Histidinol phosphate. L-Histidinol phosphate + 2-Oxoglutarate <=> 3-(Imidazol-4-yl)-2-oxopropyl phosphate + L-Glutamate (R03243, EC 2.6.1.9). Catalysed by histidinol-phosphate aminotransferase: SAOUHSC_03012, SAOUHSC_00733.
8. L-Histidinol phosphate => L-Histidinol. Reaction R03013. No gene is listed for this step.
9. L-Histidinol => L-Histidinal. L-Histidinol + NAD+ <=> L-Histidinal + NADH + H+ (R03012, EC 1.1.1.23). Catalysed by histidinol dehydrogenase: SAOUHSC_03013.
10. L-Histidinal => L-Histidine. L-Histidinal + H2O + NAD+ <=> L-Histidine + NADH + H+ (R01163, EC 1.1.1.23). Catalysed by histidinol dehydrogenase: SAOUHSC_03013.

Further reactions:
- Imidazole-4-acetaldehyde => Imidazole-4-acetate. Imidazole-4-acetaldehyde + NAD+ + H2O <=> Imidazole-4-acetate + NADH + H+ (R04065, EC 1.2.1.3). Catalysed by aldehyde dehydrogenase (NAD+): SAOUHSC_00132, SAOUHSC_02363.

Modules complete in this genome:
- Histidine degradation, histidine => N-formiminoglutamate => glutamate (M00045)
